KBase model GCF_000192745.1: Lysine degradation
Organism: Polymorphum gilvum SL003B-26A1
4 reactions and 11 genes.
The model file names no subsystems; reactions are grouped by the subsystem or pathway that their identifiers have in BiGG, VMH, KEGG or MetaCyc, so a group may be only a fragment of its pathway.

- L-Lysine + H+ => CO2 + Cadaverine in the cytosol. L-lysine carboxy-lyase (cadaverine-forming) (EC 4.1.1.18), encoded by SL003B_RS06640.
- 2-Oxo-6-aminocaproate => H2O + H+ + delta1-Piperideine-2-carboxylate in the cytosol. 6-Amino-2-oxohexanoate cyclation, no gene assigned.
- NADH + H+ + Crotonyl-CoA => NAD + Butyryl-CoA in the cytosol. Butanoyl-CoA:(acceptor) 2,3-oxidoreductase (EC 1.3.1.44, 1.3.8.1), encoded by (SL003B_RS19225 and SL003B_RS19180) or (SL003B_RS20980 and SL003B_RS10825 and SL003B_RS05465 and SL003B_RS09660 and SL003B_RS02685 and SL003B_RS16360 and SL003B_RS17635).
- H2O + NAD + Saccharopine <=> NADH + L-Glutamate + H+ + 2-Aminoadipate 6-semialdehyde in the cytosol. N6-(L-1,3-Dicarboxypropyl)-L-lysine:NAD+ oxidoreductase (EC 1.5.1.9), encoded by SL003B_RS15940.

Genes: SL003B_RS06640, SL003B_RS19225, SL003B_RS19180, SL003B_RS20980, SL003B_RS10825, SL003B_RS05465, SL003B_RS09660, SL003B_RS02685, SL003B_RS16360, SL003B_RS17635, SL003B_RS15940